Lactobacillus_mucosae (ChildrenGutMicrobialGEMs): Starch and sucrose metabolism
Organism: Limosilactobacillus mucosae
9 reactions.

- H+ + Phosphate + Sucrose <=> Glucose-1-phosphate + D-Fructose in the cyrosol. Sucrose:orthophosphate alpha-D-glucosyltransferase (EC 2.4.1.7), no gene assigned.
- H2O + 6-Phosphosucrose <=> D-Fructose + D-glucose-6-phosphate in the cyrosol. Sucrose 6-phosphate fructohydrolase (EC 3.2.1.26), no gene assigned.
- ATP + Glucose-1-phosphate <=> PPi + ADPglucose in the cyrosol. ATP:alpha-D-glucose-1-phosphate adenyltransferase (EC 2.7.7.27), no gene assigned.
- H2O + CELB => 2 D-Glucose in the cyrosol. 1,4-beta-D-Glucan glucohydrolase (EC 3.2.1.21), no gene assigned.
- H+ + Phosphate + TRHL <=> D-Glucose + beta-D-Glucose 1-phosphate in the cyrosol. alpha,alpha-Trehalose:orthophosphate beta-D-glucosyltransferase (EC 2.4.1.64), no gene assigned.
- H+ + Phosphate + Maltose <=> D-Glucose + beta-D-Glucose 1-phosphate in the cyrosol. Maltose:orthophosphate 1-beta-D-glucosyltransferase (EC 2.4.1.8), no gene assigned.
- beta-D-Glucose 1-phosphate <=> beta-D-Glucose 6-phosphate in the cyrosol. beta-D-Glucose 1-phosphate 1,6-phosphomutase (EC 5.4.2.6), no gene assigned.
- H2O + CELB => 2 beta-D-Glucose in the cyrosol. beta-D-Glucoside glucohydrolase (EC 3.2.1.21), no gene assigned.
- H2O + Maltose => 2 D-Glucose in the cyrosol. alpha-D-Glucoside glucohydrolase (EC 3.2.1.20), no gene assigned.